Pathway: Metabolic pathways - Mycolicibacterium neoaurum VKM Ac-1815D (part 6 of 8)
KEGG pathway mne01100
Organism: Mycolicibacterium neoaurum VKM Ac-1815D (Prokaryotes > Bacteria > Actinomycetota > Mycolicibacterium)
Projected from a reference pathway through KEGG orthologs, so not all of it need apply to this organism.

Further reactions
(2E)-Octadecenoyl-[acp] <=> Octadecanoyl-[acyl-carrier protein]. (2E)-Octadecenoyl-[acp] + NADH + H+ <=> Octadecanoyl-[acyl-carrier protein] + NAD+ (R07765, EC 2.3.1.-). Catalysed by fatty acid synthase, bacteria type: D174_19850.
Retinol <=> Retinal. Retinol + NAD+ <=> Retinal + NADH + H+ (R02124, EC 1.1.1.1). Catalysed by S-(hydroxymethyl)glutathione dehydrogenase / alcohol dehydrogenase: D174_01510, D174_23875; alcohol dehydrogenase, propanol-preferring: D174_16990.
CoA <=> Acyl-carrier protein. CoA + Apo-[acyl-carrier protein] <=> Adenosine 3',5'-bisphosphate + Acyl-carrier protein (R01625, EC 2.7.8.7). Catalysed by holo-[acyl-carrier protein] synthase: D174_19845; enterobactin synthetase component D / holo-[acyl-carrier protein] synthase: D174_11585.
Pantetheine 4'-phosphate <=> Dephospho-CoA. Dephospho-CoA + H2O <=> Pantetheine 4'-phosphate + AMP (R03036, EC 3.6.1.9). Catalysed by nucleoside triphosphate diphosphatase: D174_22080.
Hexadecanoyl-[acp] <=> Hexadecenoyl-[acyl-carrier protein]. Hexadecanoyl-[acp] + 2 Reduced ferredoxin + Oxygen + 2 H+ <=> Hexadecenoyl-[acyl-carrier protein] + 2 Oxidized ferredoxin + 2 H2O (R08161, EC 1.14.19.2). Catalysed by acyl-[acyl-carrier protein] desaturase: D174_23525; acyl-[acyl-carrier protein] desaturase: D174_21475.
Hexadecanoyl-[acp] <=> Palmitoyl-CoA. Hexadecanoyl-[acp] + CoA <=> Palmitoyl-CoA + Acyl-carrier protein (R10700, EC 2.3.1.-). Catalysed by fatty acid synthase, bacteria type: D174_19850.
Acetoacetyl-CoA <=> Acetoacetate. Succinyl-CoA + Acetoacetate <=> Succinate + Acetoacetyl-CoA (R00410, EC 2.8.3.5). Catalysed by 3-oxoacid CoA-transferase subunit A: D174_08795; 3-oxoacid CoA-transferase subunit B: D174_08790.
Acetoacetyl-CoA <=> Acetoacetate. ATP + Acetoacetate + CoA <=> AMP + Diphosphate + Acetoacetyl-CoA (R01357, EC 6.2.1.16). Catalysed by acetoacetyl-CoA synthetase: D174_24670.
Acetoacetyl-CoA <=> (S)-3-Hydroxybutanoyl-CoA. (S)-3-Hydroxybutanoyl-CoA + NADP+ <=> Acetoacetyl-CoA + NADPH + H+ (R01976, EC 1.1.1.157). Catalysed by 3-hydroxybutyryl-CoA dehydrogenase: D174_05305.
(S)-3-Hydroxybutanoyl-CoA <=> (R)-3-Hydroxybutanoyl-CoA (R03276, EC 5.1.2.3). Catalysed by 3-hydroxyacyl-CoA dehydrogenase / enoyl-CoA hydratase / 3-hydroxybutyryl-CoA epimerase: D174_23300.
3-Oxopropanoate <=> beta-Alanine. L-Alanine + 3-Oxopropanoate <=> Pyruvate + beta-Alanine (R00907, EC 2.6.1.18). Catalysed by beta-alanine--pyruvate transaminase: D174_16725.
3-Oxopropanoate <=> beta-Alanine. beta-Alanine + 2-Oxoglutarate <=> 3-Oxopropanoate + L-Glutamate (R00908, EC 2.6.1.19, 2.6.1.55). Catalysed by 4-aminobutyrate aminotransferase / (S)-3-amino-2-methylpropionate transaminase / 5-aminovalerate transaminase: D174_12545; taurine---2-oxoglutarate transaminase: D174_00930.
Propanoyl-CoA <=> Propanoyl phosphate. Propanoyl-CoA + Orthophosphate <=> Propanoyl phosphate + CoA (R00921, EC 2.3.1.8). Catalysed by phosphate acetyltransferase: D174_04760.
Propanoyl-CoA <=> 2-Methylacetoacetyl-CoA. Propanoyl-CoA + Acetyl-CoA <=> CoA + 2-Methylacetoacetyl-CoA (R00927, EC 2.3.1.16). Catalysed by acetyl-CoA acyltransferase: D174_16345, D174_24510, D174_24600, D174_12700, D174_19895, D174_21220, D174_21665.
Propanoyl-CoA <=> Enzyme N6-(S-propyldihydrolipoyl)lysine. Propanoyl-CoA + Enzyme N6-(dihydrolipoyl)lysine <=> CoA + Enzyme N6-(S-propyldihydrolipoyl)lysine (R10998, EC 2.3.1.168). Catalysed by 2-oxoisovalerate dehydrogenase E2 component (dihydrolipoyl transacylase): D174_19700.
2,5-Dichloro-4-oxohex-2-enedioate <=> 2,5-Dichloro-carboxymethylenebut-2-en-4-olide. 2,5-Dichloro-carboxymethylenebut-2-en-4-olide + H2O <=> 2,5-Dichloro-4-oxohex-2-enedioate (R06835, EC 3.1.1.45). Catalysed by carboxymethylenebutenolidase: D174_11115, D174_11680, D174_15485.
L-Glutamate <=> L-Glutamine. L-Glutamine + H2O <=> L-Glutamate + Ammonia (R00256, EC 3.5.1.2, 6.3.5.5). Catalysed by glutaminase: D174_20115; carbamoyl-phosphate synthase large subunit: carB; carbamoyl-phosphate synthase small subunit: D174_12945; phosphoribosylformylglycinamidine synthase subunit PurQ / glutaminase: D174_23705.
2-Oxoglutarate <=> L-Glutamate. 2 L-Glutamate + NADP+ <=> L-Glutamine + 2-Oxoglutarate + NADPH + H+ (R00114, EC 1.4.1.13). Catalysed by glutamate synthase (NADPH) large chain: D174_00675, D174_10195, D174_17635; glutamate synthase (NADPH) small chain: gltD.
L-Glutamate <=> (S)-1-Pyrroline-5-carboxylate. (S)-1-Pyrroline-5-carboxylate + NAD+ + 2 H2O <=> L-Glutamate + NADH + H+ (R00707, EC 1.2.1.88). Catalysed by 1-pyrroline-5-carboxylate dehydrogenase: D174_20865.
2-Oxoglutarate <=> L-Glutamate. L-Glutamate + NAD+ + H2O <=> 2-Oxoglutarate + Ammonia + NADH + H+ (R00243, EC 1.4.1.2). Catalysed by glutamate dehydrogenase: D174_19600.
L-erythro-4-Hydroxyglutamate <=> L-1-Pyrroline-3-hydroxy-5-carboxylate. L-1-Pyrroline-3-hydroxy-5-carboxylate + NAD+ + 2 H2O <=> L-erythro-4-Hydroxyglutamate + NADH + H+ (R04444, EC 1.2.1.88). Catalysed by 1-pyrroline-5-carboxylate dehydrogenase: D174_20865.
L-erythro-4-Hydroxyglutamate <=> L-1-Pyrroline-3-hydroxy-5-carboxylate. L-1-Pyrroline-3-hydroxy-5-carboxylate + NADP+ + 2 H2O <=> L-erythro-4-Hydroxyglutamate + NADPH + H+ (R04445, EC 1.2.1.88). Catalysed by 1-pyrroline-5-carboxylate dehydrogenase: D174_20865.
L-erythro-4-Hydroxyglutamate <=> L-4-Hydroxyglutamate semialdehyde. L-erythro-4-Hydroxyglutamate + NADH + H+ <=> L-4-Hydroxyglutamate semialdehyde + NAD+ + H2O (R05051, EC 1.2.1.88). Catalysed by 1-pyrroline-5-carboxylate dehydrogenase: D174_20865.
Glyoxylate <=> Glycolate. Glycolate + Acceptor <=> Glyoxylate + Reduced acceptor (R00476, EC 1.1.99.14). Catalysed by glycolate dehydrogenase FAD-linked subunit: D174_20540.
Glycine <=> L-Threonine. L-Threonine <=> Glycine + Acetaldehyde (R00751, EC 4.1.2.48). Catalysed by threonine aldolase: D174_25775.
Pyruvate <=> (S)-Lactate. (S)-Lactate + 2 Ferricytochrome c <=> Pyruvate + 2 Ferrocytochrome c + 2 H+ (R00196, EC 1.1.2.3). Catalysed by L-lactate dehydrogenase (cytochrome): D174_03600.
(S)-Lactate <=> Acetate. (S)-Lactate + Oxygen <=> Acetate + CO2 + H2O (R00319, EC 1.13.12.4). Catalysed by lactate 2-monooxygenase: D174_11200.
Acetate <=> Acetyl adenylate. ATP + Acetate <=> Diphosphate + Acetyl adenylate (R00316, EC 6.2.1.1). Catalysed by acetyl-CoA synthetase: D174_23005, D174_25305.
Acetyl adenylate <=> Acetyl-CoA. Acetyl adenylate + CoA <=> AMP + Acetyl-CoA (R00236, EC 6.2.1.1). Catalysed by acetyl-CoA synthetase: D174_23005, D174_25305.
Acetaldehyde <=> Acetate. Acetaldehyde + NAD+ + H2O <=> Acetate + NADH + H+ (R00710, EC 1.2.1.3). Catalysed by aldehyde dehydrogenase (NAD+): D174_01810, D174_02920, D174_04860, D174_13780, D174_15665, D174_16375, D174_23840.
Acetaldehyde <=> Acetate. Acetaldehyde + NADP+ + H2O <=> Acetate + NADPH + H+ (R00711, EC 1.2.1.-). Catalysed by aldehyde dehydrogenase: D174_07185.
Acetyl phosphate <=> Acetate. Acetyl phosphate + H2O <=> Acetate + Orthophosphate (R00317, EC 3.6.1.7). Catalysed by acylphosphatase: D174_10940.
Pyruvate <=> L-Cysteine. L-Cysteine + H2O <=> Hydrogen sulfide + Pyruvate + Ammonia (R00782, EC 4.4.1.1). Catalysed by cystathionine gamma-lyase: D174_10735.
L-Cystine <=> Thiocysteine. L-Cystine + H2O <=> Pyruvate + Ammonia + Thiocysteine (R02408, EC 4.4.1.1). Catalysed by cystathionine gamma-lyase: D174_10735.
D-Alanine <=> D-Alanyl-D-alanine. ATP + 2 D-Alanine <=> ADP + Orthophosphate + D-Alanyl-D-alanine (R01150, EC 6.3.2.4). Catalysed by D-alanine-D-alanine ligase: D174_10740.
Pyruvate <=> Mercaptopyruvate. Mercaptopyruvate + Thioredoxin <=> Hydrogen sulfide + Pyruvate + Thioredoxin disulfide (R03105, EC 2.8.1.2). Catalysed by thiosulfate/3-mercaptopyruvate sulfurtransferase: D174_03610, D174_08245, D174_23600.
Pyruvate <=> Acetate. Pyruvate + Ubiquinone + H2O <=> Acetate + Ubiquinol + CO2 (R03145, EC 1.2.5.1). Catalysed by pyruvate dehydrogenase (quinone): D174_10575.
L-Cysteine + [Enzyme]-cysteine <=> [Enzyme]-S-sulfanylcysteine. [Enzyme]-cysteine + L-Cysteine <=> [Enzyme]-S-sulfanylcysteine + L-Alanine (R07460, EC 2.8.1.7). Catalysed by cysteine desulfurase: D174_10490.
3-Sulfino-L-alanine <=> Hypotaurine. 3-Sulfino-L-alanine <=> Hypotaurine + CO2 (R02466, EC 4.1.1.15). Catalysed by glutamate decarboxylase: D174_07390.
Taurine <=> L-Cysteate. L-Cysteate <=> Taurine + CO2 (R01682, EC 4.1.1.15). Catalysed by glutamate decarboxylase: D174_07390.
Taurine <=> Sulfoacetaldehyde. Taurine + 2-Oxoglutarate <=> Sulfoacetaldehyde + L-Glutamate (R01684, EC 2.6.1.55). Catalysed by taurine---2-oxoglutarate transaminase: D174_00930.
Phosphoenolpyruvate <=> Pyruvate. Nucleoside triphosphate + Pyruvate <=> NDP + Phosphoenolpyruvate (R02320, EC 2.7.1.40). Catalysed by pyruvate kinase: D174_17625.
Phosphoenolpyruvate <=> Enolpyruvoyl-2-diphospho-5'-guanosine. Phosphoenolpyruvate + GTP <=> Enolpyruvoyl-2-diphospho-5'-guanosine + Diphosphate (R12646, EC 2.7.7.105). Catalysed by 2-phospho-L-lactate/phosphoenolpyruvate guanylyltransferase: D174_10725.
Enolpyruvoyl-2-diphospho-5'-guanosine <=> Dehydro coenzyme F420-0. Enolpyruvoyl-2-diphospho-5'-guanosine + 7,8-Didemethyl-8-hydroxy-5-deazariboflavin <=> GMP + Dehydro coenzyme F420-0 (R12648, EC 2.7.8.28). Catalysed by LPPG:FO 2-phospho-L-lactate transferase: D174_08425.
Dehydro coenzyme F420-0 <=> Coenzyme F420-0. Coenzyme F420-0 + FMN <=> Dehydro coenzyme F420-0 + Reduced FMN (R12720, EC 1.3.8.17). Catalysed by dehydro coenzyme F420 reductase / coenzyme F420-0:L-glutamate ligase / coenzyme F420-1:gamma-L-glutamate ligase: D174_08420.
Oxaloacetate <=> L-Aspartate. L-Aspartate + H2O + Oxygen <=> Oxaloacetate + Ammonia + Hydrogen peroxide (R00357, EC 1.4.3.16). Catalysed by L-aspartate oxidase: D174_13770.
2-Oxoglutarate <=> Succinyl-CoA. 2-Oxoglutarate + CoA + NAD+ <=> Succinyl-CoA + CO2 + NADH + H+ (R08549, EC 1.2.1.105). Catalysed by dihydrolipoyl dehydrogenase: D174_05270; 2-oxoglutarate dehydrogenase E2 component (dihydrolipoamide succinyltransferase): D174_22015; multifunctional 2-oxoglutarate metabolism enzyme: kgd.
D-Glutamate <=> D-Glutamine. D-Glutamine + H2O <=> D-Glutamate + Ammonia (R01579, EC 3.5.1.2). Catalysed by glutaminase: D174_20115; phosphoribosylformylglycinamidine synthase subunit PurQ / glutaminase: D174_23705.
(3S)-Citramalyl-CoA <=> (S)-2-Methylmalate. Succinyl-CoA + (S)-2-Methylmalate <=> Succinate + (3S)-Citramalyl-CoA (R03154, EC 2.8.3.22). Catalysed by itaconate CoA-transferase: D174_19900.
Lanosterol <=> 4,4-Dimethyl-5alpha-cholesta-8,14,24-trien-3beta-ol. Lanosterol + 6 Reduced ferredoxin + 6 H+ + 3 Oxygen <=> 4,4-Dimethyl-5alpha-cholesta-8,14,24-trien-3beta-ol + Formate + 6 Oxidized ferredoxin + 4 H2O (R12323, EC 1.14.15.36). Catalysed by sterol 14alpha-demethylase: D174_23860.
2-Hydroxy-2,4-pentadienoate <=> 2-Hydroxy-6-oxoocta-2,4,7-trienoate. 2-Hydroxy-6-oxoocta-2,4,7-trienoate + H2O <=> 2-Hydroxy-2,4-pentadienoate + Acrylic acid (R05362, EC 3.7.1.9). Catalysed by 2-hydroxymuconate-semialdehyde hydrolase: D174_16970.
2-Methylpropanoyl-CoA <=> 2-Methylprop-2-enoyl-CoA. 2-Methylpropanoyl-CoA + Acceptor <=> 2-Methylprop-2-enoyl-CoA + Reduced acceptor (R02661, EC 1.3.8.5, 1.3.8.7). Catalysed by acyl-CoA dehydrogenase: D174_01780, D174_02895, D174_04960, D174_09535, D174_09595, D174_12505, D174_16955, D174_16960, D174_19890, D174_22430; short-chain 2-methylacyl-CoA dehydrogenase: D174_19725.
2-Methylprop-2-enoyl-CoA <=> (S)-3-Hydroxyisobutyryl-CoA. 2-Methylprop-2-enoyl-CoA + H2O <=> (S)-3-Hydroxyisobutyryl-CoA (R04224, EC 4.2.1.17). Catalysed by enoyl-CoA hydratase: D174_10420, D174_13415, D174_19695, D174_21610; 3-hydroxyacyl-CoA dehydrogenase / enoyl-CoA hydratase / 3-hydroxybutyryl-CoA epimerase: D174_23300.
(S)-3-Hydroxyisobutyrate <=> (S)-Methylmalonate semialdehyde. (S)-3-Hydroxyisobutyrate + NAD+ <=> (S)-Methylmalonate semialdehyde + NADH + H+ (R05066, EC 1.1.1.31). Catalysed by 3-hydroxyisobutyrate dehydrogenase: D174_06980.
(S)-Methylmalonate semialdehyde <=> Propanoyl-CoA. (S)-Methylmalonate semialdehyde + CoA + NAD+ <=> Propanoyl-CoA + CO2 + NADH + H+ (R00935, EC 1.2.1.27). Catalysed by malonate-semialdehyde dehydrogenase (acetylating) / methylmalonate-semialdehyde dehydrogenase: D174_00925, D174_06990, D174_09090.
(S)-Methylmalonate semialdehyde <=> Methylmalonate. (S)-Methylmalonate semialdehyde + NAD+ + H2O <=> Methylmalonate + NADH + H+ (R03869, EC 1.2.1.3). Catalysed by aldehyde dehydrogenase (NAD+): D174_01810, D174_02920, D174_04860, D174_13780, D174_15665, D174_16375, D174_23840.
(S)-Methylmalonate semialdehyde <=> L-3-Aminoisobutanoate. L-Alanine + (S)-Methylmalonate semialdehyde <=> Pyruvate + L-3-Aminoisobutanoate (R04187, EC 2.6.1.18). Catalysed by beta-alanine--pyruvate transaminase: D174_16725.
(S)-Methylmalonate semialdehyde <=> L-3-Aminoisobutanoate. L-3-Aminoisobutanoate + 2-Oxoglutarate <=> (S)-Methylmalonate semialdehyde + L-Glutamate (R04188, EC 2.6.1.22). Catalysed by 4-aminobutyrate aminotransferase / (S)-3-amino-2-methylpropionate transaminase / 5-aminovalerate transaminase: D174_12545.
2-Methylpropanoyl-CoA <=> [Dihydrolipoyllysine-residue (2-methylpropanoyl)transferase] S-(2-methylpropanoyl)dihydrolipoyllysine. 2-Methylpropanoyl-CoA + Enzyme N6-(dihydrolipoyl)lysine <=> CoA + [Dihydrolipoyllysine-residue (2-methylpropanoyl)transferase] S-(2-methylpropanoyl)dihydrolipoyllysine (R02662, EC 2.3.1.168). Catalysed by 2-oxoisovalerate dehydrogenase E2 component (dihydrolipoyl transacylase): D174_19700.
D-Phenylalanine <=> Phenylpyruvate. D-Phenylalanine + H2O + Quinone <=> Phenylpyruvate + Ammonia + Hydroquinone (R01374, EC 1.4.5.1). Catalysed by D-amino-acid dehydrogenase: D174_18590.
2-Phenylacetamide <=> Phenylacetic acid. 2-Phenylacetamide + H2O <=> Phenylacetic acid + Ammonia (R02540, EC 3.5.1.4). Catalysed by amidase: amiE (D174_03590), D174_09105, D174_11225, D174_18855, D174_26785.
L-Phenylalanine <=> 2-Phenylacetamide. L-Phenylalanine + Oxygen <=> 2-Phenylacetamide + CO2 (R00698, EC 1.11.1.21). Catalysed by catalase-peroxidase: D174_01980, D174_15090.
Mandelonitrile <=> Prunasin. Prunasin + H2O <=> Mandelonitrile + D-Glucose (R02558, EC 3.2.1.21). Catalysed by beta-glucosidase: D174_11265.
Prunasin <=> Amygdalin. Prunasin + D-Glucose <=> Amygdalin + H2O (R02985, EC 3.2.1.21). Catalysed by beta-glucosidase: D174_11265.
Quercetin <=> Isoquercitrin. Isoquercitrin + H2O <=> Quercetin + beta-D-Glucose (R13065, EC 3.2.1.21). Catalysed by beta-glucosidase: D174_11265.
4-Coumaryl alcohol <=> p-Hydroxyphenyl lignin (R04007, EC 1.11.1.21). Catalysed by catalase-peroxidase: D174_01980, D174_15090.
Coniferyl alcohol <=> Guaiacyl lignin (R02596, EC 1.11.1.21). Catalysed by catalase-peroxidase: D174_01980, D174_15090.
Sinapyl alcohol <=> Syringyl lignin (R03919, EC 1.11.1.21). Catalysed by catalase-peroxidase: D174_01980, D174_15090.
Itaconate <=> Itaconyl-CoA. ATP + Itaconate + CoA <=> ADP + Orthophosphate + Itaconyl-CoA (R02404, EC 6.2.1.5). Catalysed by succinyl-CoA synthetase alpha subunit: D174_22520; succinyl-CoA synthetase beta subunit: D174_22525.
Itaconate <=> Itaconyl-CoA. Succinyl-CoA + Itaconate <=> Succinate + Itaconyl-CoA (R02407, EC 2.8.3.-). Catalysed by itaconate CoA-transferase: D174_19900.
2-Deoxy-5-keto-D-gluconic acid 6-phosphate <=> 2-Deoxy-5-keto-D-gluconic acid. 2-Deoxy-5-keto-D-gluconic acid + ATP <=> 2-Deoxy-5-keto-D-gluconic acid 6-phosphate + ADP (R05661, EC 2.7.1.92). Catalysed by 5-dehydro-2-deoxygluconokinase: D174_19305.
D-Fructose 6-phosphate <=> D-Fructose 1,6-bisphosphate. Diphosphate + D-Fructose 6-phosphate <=> Orthophosphate + D-Fructose 1,6-bisphosphate (R00764, EC 2.7.1.90). Catalysed by ATP-dependent phosphofructokinase / diphosphate-dependent phosphofructokinase: D174_10580.
GTP <=> GMP. GTP + H2O <=> GMP + Diphosphate (R00426, EC 3.6.1.9). Catalysed by nucleoside triphosphate diphosphatase: D174_22080.
GTP <=> Guanosine 3'-diphosphate 5'-triphosphate. ATP + GTP <=> AMP + Guanosine 3'-diphosphate 5'-triphosphate (R00429, EC 2.7.6.5). Catalysed by GTP diphosphokinase / guanosine-3',5'-bis(diphosphate) 3'-diphosphatase: D174_12575.
Guanosine 3'-diphosphate 5'-triphosphate <=> Guanosine 3',5'-bis(diphosphate). Guanosine 3'-diphosphate 5'-triphosphate + H2O <=> Guanosine 3',5'-bis(diphosphate) + Orthophosphate (R03409, EC 3.6.1.11, 3.6.1.40). Catalysed by exopolyphosphatase / guanosine-5'-triphosphate,3'-diphosphate pyrophosphatase: D174_05420, D174_21960.
Guanosine 3',5'-bis(diphosphate) <=> GDP. Guanosine 3',5'-bis(diphosphate) + H2O <=> GDP + Diphosphate (R00336, EC 3.1.7.2). Catalysed by GTP diphosphokinase / guanosine-3',5'-bis(diphosphate) 3'-diphosphatase: D174_12575.
GDP <=> GTP. GTP + Pyruvate <=> GDP + Phosphoenolpyruvate (R00430, EC 2.7.1.40). Catalysed by pyruvate kinase: D174_17625.
GTP <=> 3',5'-Cyclic GMP. GTP <=> 3',5'-Cyclic GMP + Diphosphate (R00434, EC 4.6.1.1). Catalysed by adenylate cyclase: D174_05660, D174_20500, D174_25230.
Guanosine <=> Guanine. Guanosine + H2O <=> Guanine + D-Ribose (R01677, EC 3.2.2.1). Catalysed by purine nucleosidase: D174_07585.
Guanine <=> GMP. GMP + Diphosphate <=> Guanine + 5-Phospho-alpha-D-ribose 1-diphosphate (R01229, EC 2.4.2.8). Catalysed by hypoxanthine phosphoribosyltransferase: D174_25055.
Xanthosine <=> Xanthine. Xanthosine + H2O <=> Xanthine + D-Ribose (R02143, EC 3.2.2.1). Catalysed by purine nucleosidase: D174_07585.
Xanthine <=> Xanthosine 5'-phosphate. Xanthosine 5'-phosphate + Diphosphate <=> Xanthine + 5-Phospho-alpha-D-ribose 1-diphosphate (R02142, EC 2.4.2.8). Catalysed by hypoxanthine phosphoribosyltransferase: D174_25055.
Xanthosine 5'-phosphate <=> Xanthosine. Xanthosine 5'-phosphate + H2O <=> Xanthosine + Orthophosphate (R02719, EC 3.1.3.5). Catalysed by 5'-nucleotidase: D174_14880.
Xanthosine <=> Xanthine. Xanthosine + Orthophosphate <=> Xanthine + alpha-D-Ribose 1-phosphate (R02297, EC 2.4.2.1). Catalysed by purine-nucleoside phosphorylase: D174_08025; purine/pyrimidine-nucleoside phosphorylase: D174_06025.
1,7-Dimethylxanthine <=> 5-Acetylamino-6-formylamino-3-methyluracil (R07940, EC 2.3.1.5). Catalysed by arylamine N-acetyltransferase: D174_02890.
dGTP <=> dGMP. dGTP + H2O <=> dGMP + Diphosphate (R01855, EC 3.6.1.-). Catalysed by XTP/dITP diphosphohydrolase: D174_19995.
dGTP <=> Deoxyguanosine. dGTP + H2O <=> Deoxyguanosine + Triphosphate (R01856, EC 3.1.5.1). Catalysed by dGTPase: D174_18660.
Deoxyguanosine <=> dGMP. dGMP + H2O <=> Deoxyguanosine + Orthophosphate (R01968, EC 3.1.3.5). Catalysed by 5'-nucleotidase: D174_14880.
Deoxyguanosine <=> Guanine. Deoxyguanosine + Orthophosphate <=> Guanine + 2-Deoxy-D-ribose 1-phosphate (R01969, EC 2.4.2.1). Catalysed by purine-nucleoside phosphorylase: D174_08025.
Dihydrofolate <=> Folate. Dihydrofolate + NAD+ <=> Folate + NADH + H+ (R02235, EC 1.5.1.3). Catalysed by dihydrofolate reductase: D174_11690.
Folate <=> Tetrahydrofolate. Tetrahydrofolate + 2 NAD+ <=> Folate + 2 NADH + 2 H+ (R00937, EC 1.5.1.3). Catalysed by dihydrofolate reductase: D174_11690.
Tetrahydrofolate <=> 10-Formyltetrahydrofolate. 10-Formyltetrahydrofolate + H2O <=> Formate + Tetrahydrofolate (R00944, EC 3.5.1.10). Catalysed by formyltetrahydrofolate deformylase: D174_14425.
Folinic acid <=> 5,10-Methenyltetrahydrofolate. ATP + Folinic acid + H+ <=> ADP + Orthophosphate + 5,10-Methenyltetrahydrofolate (R02301, EC 6.3.3.2). Catalysed by 5-formyltetrahydrofolate cyclo-ligase: D174_22365.
Tetrahydrofolate <=> 10-Formyltetrahydrofolate. L-Methionyl-tRNA + 10-Formyltetrahydrofolate <=> Tetrahydrofolate + N-Formylmethionyl-tRNA (R03940, EC 2.1.2.9). Catalysed by methionyl-tRNA formyltransferase: D174_13020.
Tetrahydrofolate <=> 5,10-Methenyltetrahydrofolate. 5'-Phosphoribosylglycinamide + 5,10-Methenyltetrahydrofolate + H2O <=> 5'-Phosphoribosyl-N-formylglycinamide + Tetrahydrofolate (R04326, EC 2.1.2.2). Catalysed by phosphoribosylglycinamide formyltransferase 1: D174_22480.
Folate <=> Tetrahydrofolate. Tetrahydrofolate + 2 NADP+ <=> Folate + 2 NADPH + 2 H+ (R00940, EC 1.5.1.3). Catalysed by dihydrofolate reductase: D174_11690.
Dihydrofolate <=> Folate. Dihydrofolate + NADP+ <=> Folate + NADPH + H+ (R02236, EC 1.5.1.3). Catalysed by dihydrofolate reductase: D174_11690.
Thiosulfate <=> Sulfite. Thiosulfate + Cyanide ion <=> Sulfite + Thiocyanate (R01931, EC 2.8.1.1). Catalysed by thiosulfate/3-mercaptopyruvate sulfurtransferase: D174_03610, D174_08245, D174_23600.
Adenylyl sulfate <=> P1,P4-Bis(5'-adenosyl)tetraphosphate. Adenylyl sulfate + ATP <=> Sulfate + P1,P4-Bis(5'-adenosyl)tetraphosphate (R01618, EC 2.7.7.53). Catalysed by ATP adenylyltransferase: D174_12465.
AMP <=> Adenosine. ATP + Adenosine <=> ADP + AMP (R00185, EC 2.7.1.20). Catalysed by adenosine kinase: D174_17990.
Adenosine <=> Adenine. Adenosine + H2O <=> Adenine + D-Ribose (R01245, EC 3.2.2.1). Catalysed by purine nucleosidase: D174_07585.
Adenosine <=> Adenine. Adenosine + Orthophosphate <=> Adenine + alpha-D-Ribose 1-phosphate (R01561, EC 2.4.2.1). Catalysed by purine-nucleoside phosphorylase: D174_08025; purine-nucleoside/S-methyl-5'-thioadenosine phosphorylase / adenosine deaminase: D174_17760; purine/pyrimidine-nucleoside phosphorylase: D174_06025.
AMP <=> Adenine. AMP + Diphosphate <=> Adenine + 5-Phospho-alpha-D-ribose 1-diphosphate (R00190, EC 2.4.2.7). Catalysed by adenine phosphoribosyltransferase: D174_12570.
P1,P4-Bis(5'-adenosyl)tetraphosphate <=> ADP. ADP + ATP <=> Orthophosphate + P1,P4-Bis(5'-adenosyl)tetraphosphate (R00126, EC 2.7.7.53). Catalysed by ATP adenylyltransferase: D174_12465.
ATP <=> AMP. ATP + H2O <=> AMP + Diphosphate (R00087, EC 3.6.1.9). Catalysed by nucleoside triphosphate diphosphatase: D174_22080.
ATP <=> 3',5'-Cyclic AMP. ATP <=> 3',5'-Cyclic AMP + Diphosphate (R00089, EC 4.6.1.1). Catalysed by adenylate cyclase: D174_05660, D174_20500, D174_25230.
dATP <=> dADP. dATP + Pyruvate <=> dADP + Phosphoenolpyruvate (R01138, EC 2.7.1.40). Catalysed by pyruvate kinase: D174_17625.
dADP <=> dAMP. ATP + dAMP <=> ADP + dADP (R01547, EC 2.7.4.3). Catalysed by adenylate kinase: D174_06940.
dAMP <=> Deoxyadenosine. dAMP + H2O <=> Deoxyadenosine + Orthophosphate (R02088, EC 3.1.3.5). Catalysed by 5'-nucleotidase: D174_14880.
Deoxyadenosine <=> Deoxyinosine. Deoxyadenosine + H2O <=> Deoxyinosine + Ammonia (R02556, EC 3.5.4.4). Catalysed by adenosine deaminase: D174_07975.
Deoxyadenosine <=> Adenine. Deoxyadenosine + Orthophosphate <=> Adenine + 2-Deoxy-D-ribose 1-phosphate (R02557, EC 2.4.2.1). Catalysed by purine-nucleoside phosphorylase: D174_08025.
Dimethyl sulfone <=> Methanesulfonic acid. Dimethyl sulfone + 2 Reduced FMN + 2 Oxygen <=> Methanesulfonic acid + Formaldehyde + 2 FMN + 2 H2O (R10203, EC 1.14.14.35). Catalysed by dimethylsulfone monooxygenase: D174_22495.
Methanesulfonic acid <=> Sulfite. Methanesulfonic acid + Reduced FMN + Oxygen <=> FMN + Sulfite + H2O + Formaldehyde (R10206, EC 1.14.14.34, 1.14.14.5). Catalysed by alkanesulfonate monooxygenase: D174_10910, D174_18945.
Cob(I)yrinate a,c diamide <=> Adenosyl cobyrinate a,c diamide. Cob(I)yrinate a,c diamide + ATP <=> Adenosyl cobyrinate a,c diamide + Triphosphate (R05220, EC 2.5.1.17). Catalysed by cob(I)alamin adenosyltransferase: D174_07205, D174_20165; cob(I)alamin adenosyltransferase: D174_11405.
1-(5'-Phosphoribosyl)-5-amino-4-imidazolecarboxamide <=> 5-Amino-4-imidazolecarboxyamide. 1-(5'-Phosphoribosyl)-5-amino-4-imidazolecarboxamide + Diphosphate <=> 5-Amino-4-imidazolecarboxyamide + 5-Phospho-alpha-D-ribose 1-diphosphate (R04378, EC 2.4.2.7). Catalysed by adenine phosphoribosyltransferase: D174_12570.
Inosine <=> Hypoxanthine. Inosine + H2O <=> Hypoxanthine + D-Ribose (R01770, EC 3.2.2.1). Catalysed by purine nucleosidase: D174_07585.
Hypoxanthine <=> Deoxyinosine. Deoxyinosine + Orthophosphate <=> Hypoxanthine + 2-Deoxy-D-ribose 1-phosphate (R02748, EC 2.4.2.1). Catalysed by purine-nucleoside phosphorylase: D174_08025.
IMP <=> Hypoxanthine. IMP + Diphosphate <=> Hypoxanthine + 5-Phospho-alpha-D-ribose 1-diphosphate (R01132, EC 2.4.2.8). Catalysed by hypoxanthine phosphoribosyltransferase: D174_25055.
IMP <=> GMP. IMP + Ammonia + NADP+ <=> GMP + NADPH + H+ (R01134, EC 1.7.1.7). Catalysed by GMP reductase: D174_15775.
Dimethylallyl diphosphate <=> tRNA containing 6-isopentenyladenosine. Dimethylallyl diphosphate + tRNA adenine <=> Diphosphate + tRNA containing 6-isopentenyladenosine (R01122, EC 2.5.1.75). Catalysed by tRNA dimethylallyltransferase: D174_11905.
3-Methyl-2-oxobutanoic acid <=> L-Valine. L-Valine + Pyruvate <=> 3-Methyl-2-oxobutanoic acid + L-Alanine (R01215, EC 2.6.1.66). Catalysed by alanine-synthesizing transaminase: D174_04330.
3-Methyl-2-oxobutanoic acid <=> [Dihydrolipoyllysine-residue (2-methylpropanoyl)transferase] S-(2-methylpropanoyl)dihydrolipoyllysine. 3-Methyl-2-oxobutanoic acid + Enzyme N6-(lipoyl)lysine <=> [Dihydrolipoyllysine-residue (2-methylpropanoyl)transferase] S-(2-methylpropanoyl)dihydrolipoyllysine + CO2 (R01701, EC 1.2.4.4). Catalysed by 2-oxoisovalerate dehydrogenase E1 component subunit alpha: D174_19710; 2-oxoisovalerate dehydrogenase E1 component subunit beta: D174_19705.
2-Oxobutanoate <=> 2-(alpha-Hydroxypropyl)thiamine diphosphate. 2-Oxobutanoate + Thiamin diphosphate <=> 2-(alpha-Hydroxypropyl)thiamine diphosphate + CO2 (R10996, EC 1.2.4.4). Catalysed by 2-oxoisovalerate dehydrogenase E1 component subunit alpha: D174_19710; 2-oxoisovalerate dehydrogenase E1 component subunit beta: D174_19705.
2-(alpha-Hydroxypropyl)thiamine diphosphate <=> Enzyme N6-(S-propyldihydrolipoyl)lysine. 2-(alpha-Hydroxypropyl)thiamine diphosphate + Enzyme N6-(lipoyl)lysine <=> Enzyme N6-(S-propyldihydrolipoyl)lysine + Thiamin diphosphate (R10997, EC 1.2.4.4). Catalysed by 2-oxoisovalerate dehydrogenase E1 component subunit alpha: D174_19710; 2-oxoisovalerate dehydrogenase E1 component subunit beta: D174_19705.
(S)-3-Methyl-2-oxopentanoic acid <=> [Dihydrolipoyllysine-residue (2-methylpropanoyl)transferase] S-(2-methylbutanoyl)dihydrolipoyllysine. (S)-3-Methyl-2-oxopentanoic acid + Enzyme N6-(lipoyl)lysine <=> [Dihydrolipoyllysine-residue (2-methylpropanoyl)transferase] S-(2-methylbutanoyl)dihydrolipoyllysine + CO2 (R04225, EC 1.2.4.4). Catalysed by 2-oxoisovalerate dehydrogenase E1 component subunit alpha: D174_19710; 2-oxoisovalerate dehydrogenase E1 component subunit beta: D174_19705.
(S)-2-Methylbutanoyl-CoA <=> [Dihydrolipoyllysine-residue (2-methylpropanoyl)transferase] S-(2-methylbutanoyl)dihydrolipoyllysine. (S)-2-Methylbutanoyl-CoA + Enzyme N6-(dihydrolipoyl)lysine <=> CoA + [Dihydrolipoyllysine-residue (2-methylpropanoyl)transferase] S-(2-methylbutanoyl)dihydrolipoyllysine (R03174, EC 2.3.1.168). Catalysed by 2-oxoisovalerate dehydrogenase E2 component (dihydrolipoyl transacylase): D174_19700.
D-Fructose 1-phosphate <=> Glycerone phosphate. D-Fructose 1-phosphate <=> Glycerone phosphate + D-Glyceraldehyde (R02568, EC 4.1.2.13). Catalysed by fructose-bisphosphate aldolase, class II: D174_04570.
D-Fructose 1-phosphate <=> D-Fructose 1,6-bisphosphate. ATP + D-Fructose 1-phosphate <=> ADP + D-Fructose 1,6-bisphosphate (R13203, EC 2.7.1.56). Catalysed by 1-phosphofructokinase: D174_01845.
D-Fructose <=> D-Fructose 1-phosphate. Protein N(pi)-phospho-L-histidine + D-Fructose <=> Protein histidine + D-Fructose 1-phosphate (R03232, EC 2.7.1.202). Catalysed by fructose PTS system EIIBC or EIIC component: D174_01850.
beta-D-Glucose <=> beta-D-Glucose 6-phosphate. ATP + beta-D-Glucose <=> ADP + beta-D-Glucose 6-phosphate (R01600, EC 2.7.1.2). Catalysed by glucokinase: D174_06430.
beta-D-Glucose <=> beta-D-Glucose 6-phosphate. Polyphosphate + beta-D-Glucose <=> Polyphosphate + beta-D-Glucose 6-phosphate (R02187, EC 2.7.1.63). Catalysed by polyphosphate glucokinase: D174_26405.
alpha-D-Glucose 6-phosphate <=> alpha-D-Glucose. Protein N(pi)-phospho-L-histidine + D-Glucose <=> Protein histidine + alpha-D-Glucose 6-phosphate (R02738, EC 2.7.1.199). Catalysed by sugar PTS system EIIA component: D174_09900.
CTP <=> CMP. CTP + H2O <=> CMP + Diphosphate (R00515, EC 3.6.1.9, 3.6.1.-). Catalysed by nucleoside triphosphate diphosphatase: D174_22080; nucleoside triphosphate pyrophosphatase: D174_08255.
CMP <=> Cytidine. CMP + H2O <=> Cytidine + Orthophosphate (R00511, EC 3.1.3.5). Catalysed by 5'-nucleotidase: D174_14880.
Cytidine <=> Uridine. Cytidine + H2O <=> Uridine + Ammonia (R01878, EC 3.5.4.5). Catalysed by cytidine deaminase: D174_07965.
Uracil <=> Cytosine. Cytosine + H2O <=> Uracil + Ammonia (R00974, EC 3.5.4.1). Catalysed by cytosine/creatinine deaminase: D174_19535.
Cytidine <=> Cytosine. Cytidine + Orthophosphate <=> Cytosine + alpha-D-Ribose 1-phosphate (R02296, EC 2.4.2.2). Catalysed by purine/pyrimidine-nucleoside phosphorylase: D174_06025.
CDP <=> CMP. ATP + CMP <=> ADP + CDP (R00512, EC 2.7.4.25). Catalysed by CMP/dCMP kinase: D174_17055.
dCTP <=> dUTP. dCTP + H2O <=> dUTP + Ammonia (R02325, EC 3.5.4.13). Catalysed by dCTP deaminase: D174_04285.
dUDP <=> dUMP. ATP + dUMP <=> ADP + dUDP (R02098, EC 2.7.4.9). Catalysed by dTMP kinase: D174_08505.
Cadaverine <=> 5-Aminopentanal. Cadaverine + H2O + Oxygen <=> 5-Aminopentanal + Ammonia + Hydrogen peroxide (R06740, EC 1.4.3.21). Catalysed by primary-amine oxidase: D174_26550.
L-Serine <=> L-Cysteine. L-Serine + Hydrogen sulfide <=> L-Cysteine + H2O (R00891, EC 4.2.1.22). Catalysed by cystathionine beta-synthase: D174_21570.
L-Serine <=> 5,10-Methylenetetrahydromethanopterin. L-Serine + 5,6,7,8-Tetrahydromethanopterin <=> 5,10-Methylenetetrahydromethanopterin + Glycine + H2O (R09099, EC 2.1.2.1). Catalysed by glycine hydroxymethyltransferase: D174_21480.
Chitobiose <=> N-Acetyl-D-glucosamine. Chitobiose + H2O <=> 2 N-Acetyl-D-glucosamine (R00022, EC 3.2.1.52). Catalysed by beta-N-acetylhexosaminidase: D174_03005.
Uroporphyrinogen I <=> Coproporphyrinogen I. Uroporphyrinogen I <=> Coproporphyrinogen I + 4 CO2 (R04972, EC 4.1.1.37). Catalysed by uroporphyrinogen decarboxylase: D174_12180.
Protoporphyrin <=> Magnesium protoporphyrin. ATP + Protoporphyrin + Magnesium cation + H2O <=> ADP + Orthophosphate + Magnesium protoporphyrin + 2 H+ (R03877, EC 6.6.1.1). Catalysed by magnesium chelatase subunit D: D174_11400; magnesium chelatase subunit I: D174_22465.
Heme <=> Heme O. Heme + H2O + trans,trans-Farnesyl diphosphate <=> Heme O + Diphosphate (R07411, EC 2.5.1.141). Catalysed by heme o synthase: D174_13270.
Heme O <=> Heme A. Heme O + H2O + 2 Acceptor <=> Heme A + 2 Reduced acceptor (R07412, EC 1.17.99.9). Catalysed by heme a synthase: D174_13345.
Hydroxyproline <=> L-1-Pyrroline-3-hydroxy-5-carboxylate. Hydroxyproline + NAD+ <=> L-1-Pyrroline-3-hydroxy-5-carboxylate + NADH + H+ (R03291, EC 1.5.1.2). Catalysed by pyrroline-5-carboxylate reductase: D174_05440.
Hydroxyproline <=> L-1-Pyrroline-3-hydroxy-5-carboxylate. Hydroxyproline + NADP+ <=> L-1-Pyrroline-3-hydroxy-5-carboxylate + NADPH + H+ (R03293, EC 1.5.1.2). Catalysed by pyrroline-5-carboxylate reductase: D174_05440.
alpha-D-Ribose 1-phosphate <=> D-Ribose 5-phosphate (R01057, EC 5.4.2.2). Catalysed by phosphoglucomutase: D174_09975.
UMP <=> UTP. UTP + H2O <=> UMP + Diphosphate (R00662, EC 3.6.1.9, 3.6.1.-). Catalysed by nucleoside triphosphate diphosphatase: D174_22080; nucleoside triphosphate pyrophosphatase: D174_08255.
UMP <=> Uridine. UMP + H2O <=> Uridine + Orthophosphate (R00963, EC 3.1.3.5). Catalysed by 5'-nucleotidase: D174_14880.
UMP <=> Uracil. UMP + Diphosphate <=> Uracil + 5-Phospho-alpha-D-ribose 1-diphosphate (R00966, EC 2.4.2.9). Catalysed by uracil phosphoribosyltransferase: D174_07535, D174_07995; pyrimidine operon attenuation protein / uracil phosphoribosyltransferase: D174_12925.
Thiamin diphosphate <=> Thiamin monophosphate. Thiamin diphosphate + H2O <=> Thiamin monophosphate + Orthophosphate (R00615, EC 3.6.1.-). Catalysed by ribosome biogenesis GTPase / thiamine phosphate phosphatase: D174_08575.
Thiamin diphosphate <=> Thiamin triphosphate. Thiamin diphosphate + ADP <=> Thiamin triphosphate + AMP (R11319, EC 2.7.4.3). Catalysed by adenylate kinase: D174_06940.
